Inositol phosphate metabolism in Megasphaera sp. UBA1696 (metagenomic species pangenome msp_1365)
Subsystem of Gut microbiome atlas model msp_1365, a genome-scale metabolic model of Megasphaera sp. UBA1696 (metagenomic species pangenome msp_1365). It holds 3 reactions.
The model file names no subsystems; reactions are grouped by the subsystem or pathway that their identifiers have in BiGG, VMH, KEGG or MetaCyc, so a group may be only a fragment of its pathway.

- H2O + Inositol 1-phosphate => Phosphate + H+ + L-Inositol in the cytosol. myo-Inositol 1-phosphate phosphahydrolase (EC 3.1.3.25), no gene assigned.
- H2O + Inositol 4-phosphate => Phosphate + H+ + L-Inositol in the cytosol. myo-Inositol 4-phosphate phosphahydrolase (EC 3.1.3.25), no gene assigned.
- H2O + Phytate => Phosphate + H+ + Inositol 1,2,4,5,6-pentakisphosphate in the cytosol. myo-Inositol-hexakisphosphate 3-phosphohydrolase (EC 3.1.3.8, 3.1.3.62), no gene assigned.